Tetrahydrobiopterin metabolism in Enterococcus avium ATCC 14025
Subsystem of AGORA 1.03 Enterococcus avium ATCC 14025, a genome-scale metabolic model of Enterococcus avium ATCC 14025. It holds 3 reactions and 2 genes.

reaction | equation | compartment | EC | gene rule | PMID
6, 7-Dihydropteridine Reductase | 6,7-dihydrobiopterin + H+ + NADH => NAD+ + 5,6,7,8-tetrahydrobiopterin | cytosol | 1.5.1.34 | g.29873.CDS.4410 | -
GTP Cyclohydrolase I | GTP + H2O => 7,8-dihydroneopterin 3-triphosphate(4-) + Formate + H+ | cytosol | 3.5.4.16 | g.29873.CDS.574 | -
NADPH:6, 7-Dihydropteridine Oxidoreductase Ec:1.5.1.34 | 6,7-dihydrobiopterin + H+ + NADPH => NADP+ + 5,6,7,8-tetrahydrobiopterin | cytosol | - | g.29873.CDS.4410 | -